Path2Models BMID000000142690: Phosphonate and phosphinate metabolism
Organism: Bacillus amyloliquefaciens subsp. plantarum AS43.3
1 reaction and 1 gene.
The model assigns no subsystems; reactions are grouped by the KEGG pathway of their KEGG reaction, so a group may be only a fragment of its pathway. Arrows are two-way because the pipeline did not curate directions.

- H(+) + CoA + N-acetyl demethylphosphinothricin <-> acetyl-CoA(4-) + demethyl-phosphinothricin in the intracellular. acetyl-CoA:demethylphosphinothricin N-acetyltransferase (EC 2.3.1.-), encoded by B938_17305.